One subsystem of output_pathwaytools_IAI1 (PaulineGHG/aucomana), a genome-scale metabolic model of an organism or community that the file does not name: 3 reactions and 4 genes.

1. galactokinase
   α-D-galactopyranose + ATP <-> H+ + α-D-galactose 1-phosphate + ADP  (cytosol)
   Genes: ECIAI1_0725

2. galactose-1-phosphate uridylyltransferase
   H+ + UTP + α-D-galactose 1-phosphate <-> UDP-α-D-galactose + diphosphate  (cytosol)
   Genes: ECIAI1_0726

3. UDP-galactose-4-epimerase
   UDP-α-D-glucose <-> UDP-α-D-galactose  (cytosol)
   Genes: (ECIAI1_2111) or (ECIAI1_0727)

Subsystem: D-galactose detoxification